Reactions with no subsystem in an organism that the file does not name (part 5 of 7)
Subsystem of OptFlux repository model iBsu1103, a genome-scale metabolic model of an organism that the file does not name. It holds 1437 reactions and 1108 genes.

reaction | equation | compartment | EC | gene rule | PMID
FMNH2-dependent monooxygenase | O2 + flavin_mononucleotide reduced_C17H22N4O9P + Isethionate → H2O + FMN + Sulfite + Glycolaldehyde | cytosol | 1.14.14.5 | peg.885 | -
glycolaldehyde:NAD+ oxidoreductase | H2O + NAD + Glycolaldehyde ⇌ NADH + 2 H+ + Glycolate | cytosol | 1.2.1.21 | (peg.3888) or (peg.3991) or (peg.1936) or (peg.735) or (peg.3801) | -
Glycolate transport via proton symport | H+ [extracellular] + Glycolate [extracellular] ⇌ H+ [cytosol] + Glycolate [cytosol] | several | - | (peg.3425) or (peg.307) | -
(S)-2-Hydroxy-acid:oxygen 2-oxidoreductase | O2 + Glycolate → H2O2 + Glyoxalate | cytosol | 1.1.3.15 | peg.2871 and peg.2872 | -
Chloroacetic acid halidohydrolase | H2O + Chloroacetic acid ⇌ H+ + Cl- + Glycolate | cytosol | 3.8.1.2 | peg.2897 | -
2-Amino-4-hydroxy-6-(D-erythro-1,2,3-trihydroxypropyl)-7,8- | Dihydroneopterin ⇌ Glycolaldehyde + 6-hydroxymethyl dihydropterin | cytosol | 4.1.2.25 | peg.78 | -
ATP:2-amino-4-hydroxy-6-hydroxymethyl-7,8-dihydropteridine | ATP + 6-hydroxymethyl dihydropterin ⇌ AMP + 2-Amino-4-hydroxy-6-hydroxymethyl-7-8-dihydropteridinediphosphate | cytosol | 2.7.6.3 | peg.79 | -
2-Amino-4-hydroxy-6-hydroxymethyl-7,8-dihydropteridine- | ABEE + 2-Amino-4-hydroxy-6-hydroxymethyl-7-8-dihydropteridinediphosphate → PPi + Dihydropteroate | cytosol | 2.5.1.15 | peg.77 | -
2-Amino-4-hydroxy-6-hydroxymethyl-7,8-dihydropteridine:4- | ABEE + 6-hydroxymethyl dihydropterin ⇌ H2O + Dihydropteroate | cytosol | 2.5.1.15 | peg.77 | -
FMNH2-dependent monooxygenase (ethanesulfonate) | O2 + flavin_mononucleotide reduced_C17H22N4O9P + ethanesulfonate → H2O + FMN + Acetaldehyde + Sulfite | cytosol | - | peg.885 | -
FMNH2-dependent monooxygenase (butanesulfonate) | O2 + flavin_mononucleotide reduced_C17H22N4O9P + butanesulfonate → H2O + FMN + Sulfite + Butanal | cytosol | 1.14.14.5 | peg.885 | -
rxn02527 | NADH + H+ + Butanal ⇌ NAD + n-Butanol | cytosol | 1.1.1.- | peg.3139 and peg.3140 | -
riboflavin transport in/out via proton symport | H+ [extracellular] + Riboflavin [extracellular] ⇌ H+ [cytosol] + Riboflavin [cytosol] | several | - | peg.2309 | -
ATP:D-ribulose 5-phosphotransferase | ATP + D-Ribulose ⇌ ADP + D-Ribulose5-phosphate | cytosol | 2.7.1.16 | peg.2882 | -
D-Ribose-5-phosphate ketol-isomerase | ribose-5-phosphate ⇌ D-Ribulose5-phosphate | cytosol | 5.3.1.6 | peg.3699 | -
ATP:D-Gluconate 6-phosphotransferase | ATP + GLCN ⇌ ADP + 6-Phospho-D-gluconate | cytosol | 2.7.1.12 | peg.4012 | -
hydroquinone transport in/out via proton symport | H+ [extracellular] + Quinol [extracellular] ⇌ H+ [cytosol] + Quinol [cytosol] | several | - | GROWMATCH | -
MAN6P transport in/out via proton symport | H+ [extracellular] + D-mannose-6-phosphate [extracellular] ⇌ H+ [cytosol] + D-mannose-6-phosphate [cytosol] | several | - | (BIOLOGIN) or (OPEN) or (PROBLEM) | -
D-Mannose 6-phosphate 1,6-phosphomutase | D-mannose-6-phosphate ⇌ D-Mannose1-phosphate | cytosol | 5.4.2.8 | peg.931 | -
MAN1P transport in/out via proton symport | H+ [extracellular] + D-Mannose1-phosphate [extracellular] ⇌ H+ [cytosol] + D-Mannose1-phosphate [cytosol] | several | - | (BIOLOGIN) or (OPEN) or (PROBLEM) | -
O-Succinyl-L-homoserine succinate-lyase (adding cysteine) | Succinate + H+ + Cystathionine ⇌ L-Cysteine + O-Succinyl-L-homoserine | cytosol | 2.5.1.48 | peg.1188 | -
O-Succinyl-L-homoserine succinate-lyase (adding cysteine) | H2O + O-Succinyl-L-homoserine → NH3 + Succinate + H+ + 2-Oxobutyrate | cytosol | 2.5.1.48 | peg.1188 | -
N-Succinyl-LL-2,6-diaminoheptanedioate amidohydrolase | H2O + N-Succinyl-L-2,6-diaminopimelate ⇌ Succinate + LL-2,6-Diaminopimelate | cytosol | 3.5.1.18 | (peg.2932) or (peg.3952) | -
LL-2,6-Diaminoheptanedioate 2-epimerase | LL-2,6-Diaminopimelate ⇌ meso-2,6-Diaminopimelate | cytosol | 5.1.1.7 | peg.3223 | -
meso-2,6-Diaminoheptanedioate carboxy-lyase | H+ + meso-2,6-Diaminopimelate → CO2 + L-Lysine | cytosol | 4.1.1.20 | peg.2343 | -
rxn00734 | 0.5 O2 + Phosphate + 2 H+ + 2-Oxobutyrate → H2O + CO2 + Propionyl phosphate | cytosol | - | none (spontaneous) | -
ATP:acetate phosphotransferase | ATP + H+ + Propionate ⇌ ADP + Propionyl phosphate | cytosol | 2.7.2.1 | peg.2950 | -
acetyl-CoA:phosphate acetyltransferase | Phosphate + H+ + Propionyl-CoA ⇌ CoA + Propionyl phosphate | cytosol | 2.3.1.8 | peg.3772 | -
(S)-2-Aceto-2-hydroxybutanoate pyruvate-lyase (carboxylating) | 2-Oxobutyrate + 2-Hydroxyethyl-ThPP ⇌ TPP + 2-Aceto-2-hydroxybutanoate | cytosol | 2.2.1.6 | peg.2833 and peg.2834 | -
rxn07434 | TPP + H+ + 3MOP → CO2 + 2-Methyl-1-hydroxybutyl-TPP | cytosol | 1.2.4.4 | peg.2408 and peg.2409 | -
ATP:thiamin pyrophosphotransferase | ATP + Thiamin ⇌ AMP + TPP | cytosol | 2.7.6.2 | peg.1582 | -
rxn07432 | TPP + H+ + 4MOP → CO2 + 3-Methyl-1-hydroxybutyl-TPP | cytosol | 1.2.4.4 | peg.2408 and peg.2409 | -
rxn07433 | Lipoamide + 3-Methyl-1-hydroxybutyl-TPP ⇌ TPP + S-(3-Methylbutanoyl)-dihydrolipoamide-E | cytosol | 1.2.4.4 | peg.2408 and peg.2409 | -
ATP:thiamin-phosphate phosphotransferase | ATP + Thiamine phosphate ⇌ ADP + TPP | cytosol | 2.7.4.16 | peg.590 | -
2-Oxoglutarate:Thiamin diphosphate 2-oxidoreductase(decarboxylating | 2-Oxoglutarate + TPP + H+ → CO2 + 3-Carboxy-1-hydroxypropyl-ThPP | cytosol | 1.2.4.2 | peg.1942 | -
3-methylbutanoyl-CoA:enzyme N6-(dihydrolipoyl)lysine | Dihydrolipoamide + Isovaleryl-CoA ⇌ CoA + S-(3-Methylbutanoyl)-dihydrolipoamide-E | cytosol | 2.3.1.168 | peg.2407 | -
ketol-acid reductoisomerase (2-Acetolactate) | NADPH + H+ + 2-Aceto-2-hydroxybutanoate ⇌ NADP + 2,3-Dihydroxy-3-methylvalerate | cytosol | 1.1.1.86 | peg.2832 | -
(R)-2,3-Dihydroxy-3-methylpentanoate hydro-lyase | 2,3-Dihydroxy-3-methylvalerate → H2O + 3MOP | cytosol | 4.2.1.9 | peg.2193 | -
L-Isoleucine:NAD+ oxidoreductase(deaminating) | NADH + NH3 + H+ + 3MOP → H2O + NAD + L-Isoleucine | cytosol | 1.4.1.9 | peg.2412 | -
Branched chain amino acid:H+ symporter (Isoleucine) | H+ [extracellular] + L-Isoleucine [extracellular] ⇌ H+ [cytosol] + L-Isoleucine [cytosol] | several | - | (peg.2671 and peg.2672 and peg.2673) or (peg.2963) | -
dihydroxy-acid dehydratase (2,3-dihydroxy-3-methylpentanoate) | 2,3-Dihydroxy-3-methylvalerate → H2O + (R)-2-Oxo-3-methylpentanoate | cytosol | 4.2.1.9 | peg.2193 | -
(R)-2,3-Dihydroxy-3-methylpentanoate:NADP+ oxidoreductase | NADP + 2,3-Dihydroxy-3-methylvalerate ⇌ NADPH + H+ + (R)-3-Hydroxy-3-methyl-2-oxopentanoate | cytosol | 1.1.1.86 | peg.2832 | -
(S)-2-Aceto-2-hydroxybutanoate:NADP+ oxidoreductase (isomerizing) | 2-Aceto-2-hydroxybutanoate ⇌ (R)-3-Hydroxy-3-methyl-2-oxopentanoate | cytosol | 1.1.1.86 | peg.2832 | -
Cystathionine L-homocysteine-lyase (deaminating) | H2O + Cystathionine → NH3 + Pyruvate + Homocysteine | cytosol | 4.4.1.8 | peg.1189 | -
S-Adenosyl-L-methionine:L-homocysteine S-methyltransferase | S-Adenosyl-L-methionine + Homocysteine → S-Adenosyl-homocysteine + L-Methionine + H+ | cytosol | 2.1.1.10 | peg.242 | -
L-serine ammonia-lyase | L-Serine → NH3 + Pyruvate | cytosol | 4.3.1.17 | peg.1587 and peg.1588 | -
isohexadecanoyl-CDPdiacylglycerol-serine O-phosphatidyltransferase | L-Serine + CDP-1,2-diisohexadecanoylglycerol → CMP + H+ + Diisohexadecanoylphosphatidylserine | cytosol | 2.7.8.8 | peg.228 | -
isohexadecanoyl-phosphatidylserine decarboxylase | 2 H+ + Diisohexadecanoylphosphatidylserine ⇌ CO2 + Diisohexadecanoylphosphatidylethanolamine | cytosol | 4.1.1.65 | peg.230 | -
(R)-Pantoate:NADP+ 2-oxidoreductase | NADP + Pantoate ⇌ NADPH + H+ + 2-Dehydropantoate | cytosol | 1.1.1.169 | (peg.1513) or (peg.1446) | -
IMP 1,2-hydrolase (decyclizing) | H2O + IMP ⇌ FAICAR | cytosol | 3.5.4.10 | peg.653 | -
Inosine 5'-monophosphate phosphohydrolase | H2O + IMP → Phosphate + H+ + Inosine | cytosol | 3.1.3.5 | (peg.784) or (peg.733) | -
INSt2r | H+ [extracellular] + Inosine [extracellular] ⇌ H+ [cytosol] + Inosine [cytosol] | several | - | (peg.3876) or (peg.3654) | -
GMP transport via proton symport | H+ [extracellular] + GMP [extracellular] ⇌ H+ [cytosol] + GMP [cytosol] | several | - | (BIOLOGIN) or (OPEN) or (PROBLEM) | -
Guanosine 5'-monophosphate phosphohydrolase | H2O + GMP → Phosphate + H+ + Guanosine | cytosol | 3.1.3.5 | (peg.784) or (peg.733) | -
Guanosine ion-coupled transport | H+ [extracellular] + Guanosine [extracellular] ⇌ H+ [cytosol] + Guanosine [cytosol] | several | - | (peg.3876) or (peg.3654) | -
ATP:(d)GMP phosphotransferase | ATP + GMP ⇌ ADP + GDP | cytosol | 2.7.4.8 | peg.1570 | -
Xanthosine-5'-phosphate:ammonia ligase (AMP-forming) | ATP + NH3 + XMP ⇌ PPi + AMP + H+ + GMP | cytosol | 6.3.4.1 | GROWMATCH | -
1-(5-Phospho-D-ribosyl)-ATP:pyrophosphate phosphoribosyl-transferase | ATP + PRPP → PPi + Phosphoribosyl-ATP | cytosol | 2.4.2.17 | peg.3498 and peg.3499 | -
Phosphoribosyl-ATP pyrophosphohydrolase | H2O + Phosphoribosyl-ATP → PPi + Phosphoribosyl-AMP | cytosol | 3.6.1.31 | peg.3492 | -
1-(5-phospho-D-ribosyl)-AMP 1,6-hydrolase | H2O + Phosphoribosyl-AMP ⇌ phosphoribosylformiminoaicar-phosphate | cytosol | 3.5.4.19 | peg.3492 | -
N-(5'-Phospho-D-ribosylformimino)-5-amino-1- | phosphoribosylformiminoaicar-phosphate ⇌ phosphoribulosylformimino-AICAR-phosphate | cytosol | 5.3.1.16 | peg.3494 | -
Imidazole-glycerol-3-phosphate synthase | L-Glutamine + phosphoribulosylformimino-AICAR-phosphate → L-Glutamate + H+ + D-erythro-imidazol-glycerol-phosphate + AICAR | cytosol | 2.4.2.- | peg.3493 and peg.3495 | -
D-erythro-1-(Imidazol-4-yl)glycerol 3-phosphate hydro-lyase | D-erythro-imidazol-glycerol-phosphate → H2O + imidazole acetol-phosphate | cytosol | 4.2.1.19 | peg.3496 | -
Orotidine-5'-phosphate:pyrophosphate phosphoribosyltransferase | PRPP + Orotate → PPi + Orotidylic acid | cytosol | 2.4.2.10 | peg.1558 | -
Orotidine-5'-phosphate carboxy-lyase | H+ + Orotidylic acid → CO2 + UMP | cytosol | 4.1.1.23 | peg.1557 | -
N-(5-Phospho-D-ribosyl)anthranilate:pyrophosphate | Anthranilate + PRPP → PPi + N-5-phosphoribosyl-anthranilate | cytosol | 2.4.2.18 | peg.2271 | -
N-(5-Phospho-beta-D-ribosyl)anthranilate ketol-isomerase | N-5-phosphoribosyl-anthranilate ⇌ 1-(2-carboxyphenylamino)-1-deoxyribulose 5-phosphate | cytosol | 5.3.1.24 | peg.2269 | -
1-(2-Carboxyphenylamino)-1-deoxy-D-ribulose-5-phosphate | H+ + 1-(2-carboxyphenylamino)-1-deoxyribulose 5-phosphate → H2O + CO2 + Indoleglycerol phosphate | cytosol | 4.1.1.48 | peg.2270 | -
XMP:pyrophosphate phosphoribosyltransferase | PRPP + XAN → PPi + XMP | cytosol | 2.4.2.8 | (peg.68) or (peg.2212) | -
Xanthosine 5'-phosphate phosphohydrolase | H2O + XMP → Phosphate + H+ + Xanthosine | cytosol | 3.1.3.5 | (peg.784) or (peg.733) | -
D-Ribose 1,5-phosphomutase | Ribose 1-phosphate ⇌ ribose-5-phosphate | cytosol | 5.4.2.2 | peg.2355 | -
ADNt2r | H+ [extracellular] + Adenosine [extracellular] ⇌ H+ [cytosol] + Adenosine [cytosol] | several | - | (peg.3876) or (peg.3654) | -
S-Adenosyl-L-methionine:uroporphyrin-III C-methyltransferase | NAD + Precorrin 2 ⇌ NADH + H+ + Sirohydrochlorin | cytosol | 1.3.1.76 | peg.1565 | -
S-Adenosyl-L-methionine:uroporphyrin-III C-methyltransferase | 2 H+ + Siroheme ⇌ Sirohydrochlorin + Fe2+ | cytosol | 4.99.1.4 | peg.1564 | -
AMMQT7 | NADPH + S-Adenosyl-L-methionine + 2dmmq7 → NADP + S-Adenosyl-homocysteine + mql7 | cytosol | - | peg.2279 | -
cytochrome-c reductase (menaquinol 7: 3 protons) | H+ [cytosol] + 2 Cytochrome c3+ [cytosol] + mql7 [cytosol] ⇌ 3 H+ [extracellular] + 2 Cytochrome c2+ [cytosol] + Menaquinone 7 [cytosol] | several | 1.10.2.2 | peg.2258 and peg.2259 and peg.2260 | -
cytochrome-c oxidase (H+/e- = 2) | 0.5 O2 [cytosol] + 6 H+ [cytosol] + 2 Cytochrome c2+ [cytosol] ⇌ H2O [cytosol] + 4 H+ [extracellular] + 2 Cytochrome c3+ [cytosol] | several | 1.9.3.1 | peg.1491 and peg.1492 and peg.1493 and peg.1494 | -
nitrate reductase | 2 H+ [cytosol] + Nitrate [cytosol] + mql7 [cytosol] ⇌ H2O [cytosol] + 2 H+ [extracellular] + Nitrite [cytosol] + Menaquinone 7 [cytosol] | several | 1.7.99.4 | peg.3732 and peg.3733 and peg.3734 and peg.3735 | -
nitrite transport out via proton antiport | H+ [extracellular] + Nitrite [cytosol] → H+ [cytosol] + Nitrite [extracellular] | several | - | peg.3739 | -
nitrite transport in via proton symport | H+ [extracellular] + Nitrite [extracellular] ⇌ H+ [cytosol] + Nitrite [cytosol] | several | - | (peg.3811) or (peg.334) | -
ammonium-hydroxide:NAD(P)+ oxidoreductase | 3 NADPH + 5 H+ + Nitrite → 2 H2O + 3 NADP + NH3 | cytosol | 1.7.1.4 | peg.330 and peg.331 and peg.332 and peg.333 | -
ammonium-hydroxide:NADP+ oxidoreductase | 3 NADH + 5 H+ + Nitrite → 2 H2O + 3 NAD + NH3 | cytosol | 1.7.1.4 | peg.330 and peg.331 and peg.332 and peg.333 | -
NADH dehydrogenase (Menaquinone 7 & cpd00418 proton) | NADH + H+ + Menaquinone 7 → NAD + mql7 | cytosol | 1.6.5.3 | (peg.1230) or (peg.3216) or (peg.3226) | -
menauinol oxidase (7:2 protons) | 0.5 O2 [cytosol] + 4 H+ [cytosol] + mql7 [cytosol] → H2O [cytosol] + 4 H+ [extracellular] + Menaquinone 7 [cytosol] | several | - | peg.3819 and peg.3820 and peg.3821 and peg.3822 | -
glycerol-3-phosphate dehydrogenase (menaquinone 7) | Glycerol-3-phosphate + Menaquinone 7 → Glycerone-phosphate + mql7 | cytosol | 1.1.99.5 | peg.930 | -
menaquinol oxidase (7:1 protons) | 0.5 O2 [cytosol] + 2 H+ [cytosol] + mql7 [cytosol] → H2O [cytosol] + 2 H+ [extracellular] + Menaquinone 7 [cytosol] | several | - | (peg.3074 and peg.3075) or (peg.3880 and peg.3881) | -
S-Adenosyl-L-methionine carboxy-lyase | S-Adenosyl-L-methionine + H+ → CO2 + S-Adenosylmethioninamine | cytosol | 4.1.1.50 | peg.2904 | -
S-Adenosylmethioninamine:putrescine 3-aminopropyltransferase | Spermidine + S-Adenosylmethioninamine ⇌ H+ + 5-Methylthioadenosine + Spermine | cytosol | 2.5.1.16 | peg.3756 | -
L-Alanine racemase | L-Alanine ⇌ D-Alanine | cytosol | 5.1.1.1 | peg.464 | -
D-alanine:oxygen oxidoreductase (deaminating) | H2O + O2 + D-Alanine → NH3 + Pyruvate + H2O2 | cytosol | 1.4.3.3 | peg.1168 | -
D-alanine transport in via proton symport | H+ [extracellular] + D-Alanine [extracellular] ⇌ H+ [cytosol] + D-Alanine [cytosol] | several | 2.A.3.1.- | (peg.562) or (peg.775) or (peg.2712) | -
D-Ala-D-Ala dipeptidase | H2O + Ala-Ala ⇌ 2 D-Alanine | cytosol | 3.4.13.22 | peg.1294 | -
D-AlanineD-Alanine ligase (ADP-forming) | ATP + 2 D-Alanine → ADP + Phosphate + H+ + Ala-Ala | cytosol | 6.3.2.4 | peg.456 | -
D-Glycerate:NADP+ 2-oxidoreductase | NAD + Glycerate ⇌ NADH + H+ + Hydroxypyruvate | cytosol | 1.1.1.26 | peg.1860 | -
D-Glycerate:NADP+ 2-oxidoreductase | NADP + Glycerate ⇌ NADPH + H+ + Hydroxypyruvate | cytosol | 1.1.1.79 | peg.1860 | -
salicylate,NADH:oxygen oxidoreductase (1-hydroxylating, | NADH + O2 + 2 H+ + SALC → H2O + NAD + CO2 + Catechol | cytosol | 1.14.13.1 | peg.723 | -
isochorismate:2-oxoglutarate:cyclodienyltransferase(decarboxylating, | 2-Oxoglutarate + H+ + Isochorismate → CO2 + Pyruvate + SHCHC | cytosol | 2.5.1.64 | peg.3085 | -
O-succinylbenzoate-CoA synthase | SHCHC → H2O + Succinylbenzoate | cytosol | 4.2.1.- | peg.3081 | -
O-Succinylbenzoate:CoA ligase (AMP-forming) | ATP + CoA + H+ + Succinylbenzoate → PPi + AMP + Succinylbenzoyl-CoA | cytosol | 6.2.1.26 | peg.3082 | -
rxn05024 | H+ + Succinylbenzoyl-CoA → H2O + 1,4-Dihydroxy-2-naphthoyl-CoA | cytosol | 4.1.3.36 | peg.3083 | -
rxn05023 | H2O + 1,4-Dihydroxy-2-naphthoyl-CoA → CoA + H+ + 1-4-Dihydroxy-2-naphthoate | cytosol | 3.1.2.- | (peg.3145) or (peg.3084) | -
DHNAOT7 | NAD + 1-4-Dihydroxy-2-naphthoate + all-trans-Heptaprenyl diphosphate → NADH + CO2 + PPi + 2dmmq7 | cytosol | - | peg.3854 | -
Isochorismate pyruvate-hydrolase | H2O + Isochorismate → Pyruvate + 2,3-Dihydro-2,3-dihydroxybenzoate_C7H7O4 | cytosol | 3.3.2.1 | (peg.3203) or (peg.507) | -
2,3-dihydro-2,3-dihydroxybenzoate:NAD+ oxidoreductase | NAD + 2,3-Dihydro-2,3-dihydroxybenzoate_C7H7O4 ⇌ NADH + H+ + 2,3-Dihydroxybenzoate | cytosol | 1.3.1.28 | peg.3206 | -
ATP:2,3-dihydroxybenzoate adenylyltransferase | ATP + H+ + 2,3-Dihydroxybenzoate ⇌ PPi + (2,3-Dihydroxybenzoyl)adenylate | cytosol | 2.7.7.58 | peg.3204 | -
Chorismate pyruvate-lyase (amino-accepting) | L-Glutamine + Chorismate → Pyruvate + L-Glutamate + H+ + Anthranilate | cytosol | 4.1.3.27 | peg.75 and peg.2272 | -
Chorismate pyruvatemutase | Chorismate → Prephenate | cytosol | 5.4.99.5 | (peg.2273) or (peg.2794) or (peg.2978) | -
chorismate transport in/out via proton symport | H+ [extracellular] + Chorismate [extracellular] ⇌ H+ [cytosol] + Chorismate [cytosol] | several | - | (MANUAL) or (OPEN) or (PROBLEM) | -
Chorismate pyruvate-lyase (amino-accepting) | NH3 + Chorismate → H2O + Pyruvate + H+ + Anthranilate | cytosol | 4.1.3.27 | peg.2272 and peg.75 | -
ATP:N-acetyl-D-glucosamine 6-phosphotransferase | ATP + N-Acetyl-D-glucosamine ⇌ ADP + N-Acetyl-D-glucosamine 6-phosphate | cytosol | 2.7.1.59 | GROWMATCH | -
L-Glutamine amidohydrolase | H2O + L-Glutamine → NH3 + L-Glutamate | cytosol | 3.5.1.2 | (peg.1485) or (peg.244) | -
Na+ Glutamine symporter | L-Glutamine [extracellular] + Na+ [extracellular] ⇌ L-Glutamine [cytosol] + Na+ [cytosol] | several | - | peg.243 | -
Carbon-dioxide:L-glutamine amido-ligase (ADP-forming, | H2O + 2 ATP + L-Glutamine + H2CO3 → 2 ADP + Phosphate + L-Glutamate + H+ + Carbamoylphosphate | cytosol | 6.3.5.5 | (peg.1124 and peg.1125) or (peg.1553 and peg.1554) | -
Carbamoyl phosphate transport in via proton symport | 2 H+ [extracellular] + Carbamoylphosphate [extracellular] ⇌ 2 H+ [cytosol] + Carbamoylphosphate [cytosol] | several | - | (BIOLOGIN) or (OPEN) or (PROBLEM) | -
UTP:ammonia ligase(ADP-forming) | H2O + ATP + L-Glutamine + UTP → ADP + Phosphate + L-Glutamate + CTP + 2 H+ | cytosol | 6.3.4.2 | peg.3722 | -
CTP:D-glucose-1-phosphate cytidylyltransferase | CTP + Glucose-1-phosphate ⇌ PPi + CDP-glucose | cytosol | 2.7.7.33 | peg.727 | -
CDPglucose 4,6-hydro-lyase | CDP-glucose → H2O + CDP-4-dehydro-6-deoxy-D-glucose | cytosol | 4.2.1.45 | peg.728 | -
CTP:sn-glycerol-3-phosphate cytidylyltransferase | CTP + Glycerol-3-phosphate ⇌ PPi + CDPglycerol | cytosol | 2.7.7.39 | peg.3581 | -
ATP:nucleoside-diphosphate phosphatransferase | ATP + CDP ⇌ ADP + CTP | cytosol | 2.7.4.6 | peg.2277 | -
mRNA synthesis | 0.7706 ATP + 0.9496 GTP + 0.5853 CTP + 0.6331 UTP ⇌ 2.9386 PPi + mRNA | cytosol | - | peg.143 and peg.107 and peg.108 and peg.2524 and peg.2249 and peg.893 and peg.1595 and peg.4111 and peg.1605 and peg.2752 and peg.4047 and peg.4046 and peg.951 and peg.1663 | -
UTP:ammonia ligase(ADP-forming) | ATP + NH3 + UTP ⇌ ADP + Phosphate + CTP + 2 H+ | cytosol | 6.3.4.2 | peg.3722 | -
CTP: 2-C-Methyl-D-erythritol 4-phosphate cytidylyltransferase | CTP + 2-C-methyl-D-erythritol4-phosphate ⇌ PPi + 4--cytidine5-diphospho-2-C-methyl-D-erythritol | cytosol | 2.7.7.60 | peg.90 | -
ATP: 4-(Cytidine 5'-diphospho)-2-C-methyl-D-erythritol | ATP + 4--cytidine5-diphospho-2-C-methyl-D-erythritol ⇌ ADP + 2-phospho-4--cytidine5-diphospho-2-C-methyl-D-erythritol | cytosol | 2.7.1.148 | peg.46 | -
2-Phospho-4-(cytidine 5'-diphospho)-2-C-methyl-D-erythritol | 2-phospho-4--cytidine5-diphospho-2-C-methyl-D-erythritol ⇌ CMP + 2-C-methyl-D-erythritol2-4-cyclodiphosphate | cytosol | 4.6.1.12 | peg.91 | -
(E)-4-hydroxy-3-methylbut-2-en-1-yl-diphosphate:protein-disulfide | 2-C-methyl-D-erythritol2-4-cyclodiphosphate + Protein dithiol → H2O + 1-Hydroxy-2-methyl-2-butenyl 4-diphosphate + Protein disulfide | cytosol | 1.17.4.3 | peg.2511 | -
isopentenyl-diphosphate:NAD(P)+ oxidoreductase | NADPH + H+ + 1-Hydroxy-2-methyl-2-butenyl 4-diphosphate → H2O + NADP + Isopentenyldiphosphate | cytosol | 1.17.1.2 | peg.2520 | -
Isopentenyl-diphosphate delta3-delta2-isomerase | Isopentenyldiphosphate ⇌ DMAPP | cytosol | 5.3.3.2 | peg.2291 | -
Dimethylallyl-diphosphate:isopentenyl-diphosphate | Isopentenyldiphosphate + DMAPP → PPi + Geranyldiphosphate | cytosol | 2.5.1.1 | peg.2432 | -
Geranyl-diphosphate:isopentenyl-diphosphate geranyltrans-transferase | Isopentenyldiphosphate + Geranyldiphosphate → PPi + Farnesyldiphosphate | cytosol | 2.5.1.1 | peg.2432 | -
trans,trans-Farnesyl-diphosphate:isopentenyl-diphosphate | Isopentenyldiphosphate + Farnesyldiphosphate → PPi + Geranylgeranyl diphosphate | cytosol | 2.5.1.29 | peg.2278 and peg.2280 | -
Geranylgeranyl-diphosphate:geranylgeranyl-diphosphate | 2 Geranylgeranyl diphosphate → PPi + Prephytoene diphosphate | cytosol | 2.5.1.32 | peg.1080 | -
prephytoene diphosphate:geranylgeranyl-diphosphate | Prephytoene diphosphate → PPi + Phytoene | cytosol | 2.5.1.32 | peg.1080 | -
prephytoene diphosphate:geranylgeranyl-diphosphate | Prephytoene diphosphate → PPi + 15-cis-Phytoene | cytosol | 2.5.1.32 | peg.1080 | -
GGTT | Isopentenyldiphosphate + Geranylgeranyl diphosphate → PPi + pendp | cytosol | 2.5.1.81 | peg.2278 and peg.2280 | -
PPTT | Isopentenyldiphosphate + pendp → PPi + all-trans-Hexaprenyl diphosphate | cytosol | 2.5.1.33 | peg.2278 and peg.2280 | -
trans-hexaprenyltranstransferase | Isopentenyldiphosphate + all-trans-Hexaprenyl diphosphate → PPi + all-trans-Heptaprenyl diphosphate | cytosol | 2.5.1.30 | peg.2278 and peg.2280 | -
di-trans,poly-cis-Decaprenyl-diphosphate:isopentenyl-diphosphate | 7 Isopentenyldiphosphate + trans,trans,cis-Geranylgeranyl diphosphate → 7 PPi + Bactoprenyl diphosphate | cytosol | 2.5.1.31 | peg.1656 | -
dimethyallyl diphosphate:NADP+ oxidoreductase | NADPH + H+ + 1-Hydroxy-2-methyl-2-butenyl 4-diphosphate → H2O + NADP + DMAPP | cytosol | 1.17.1.2 | peg.2520 | -
NADPH:protein-disulfide oxidoreductase | NADP + Protein dithiol ⇌ NADPH + H+ + Protein disulfide | cytosol | 1.8.1.8 | (MANUAL) or (OPEN) or (PROBLEM) | -
NADH:protein-disulfide oxidoreductase | NAD + Protein dithiol ⇌ NADH + H+ + Protein disulfide | cytosol | 1.8.1.8 | (MANUAL) or (OPEN) or (PROBLEM) | -
L-Valine:NAD+ oxidoreductase(deaminating) | H2O + NAD + L-Valine ⇌ NADH + NH3 + H+ + 3-Methyl-2-oxobutanoate | cytosol | 1.4.1.9 | peg.2412 | -
4-amino-4-deoxychorismate pyruvate-lyase | ADC → Pyruvate + H+ + ABEE | cytosol | 4.1.3.38 | peg.76 | -
D-glucosamine 6-phosphate reversible uniport | D-Glucosamine phosphate [extracellular] ⇌ D-Glucosamine phosphate [cytosol] | several | - | (BIOLOGIN) or (OPEN) or (PROBLEM) | -
D-Glucosamine 1-phosphate 1,6-phosphomutase | D-Glucosamine1-phosphate ⇌ D-Glucosamine phosphate | cytosol | 5.4.2.10 | peg.177 | -
D-Glucosamine-6-phosphate ketol-isomerase(deaminating) | H2O + D-Glucosamine phosphate → NH3 + D-fructose-6-phosphate | cytosol | 3.5.99.6 | (peg.237) or (peg.3508) | -
Deoxyribokinase | ADP + deoxyribose-5-phosphate ⇌ ATP + Thyminose | cytosol | 2.7.1.15 | peg.3599 | -
N-Ribosylnicotinamide:orthophosphate ribosyltransferase | Phosphate + N-Ribosylnicotinamide ⇌ Nicotinamide + Ribose 1-phosphate | cytosol | 2.4.2.1 | (peg.2354) or (peg.1967) | -
Nicotinamide amidohydrolase | H2O + Nicotinamide → NH3 + Niacin | cytosol | 3.5.1.19 | (peg.3179) or (peg.17) | -
guanosine:orthophosphate ribosyltransferase | Guanine + Ribose 1-phosphate → Phosphate + H+ + Guanosine | cytosol | 2.4.2.1 | (peg.2354) or (peg.1967) | -
5-Methylthio-D-ribose transport in/out via proton symport | H+ [extracellular] + 5-Methylthio-D-ribose [extracellular] ⇌ H+ [cytosol] + 5-Methylthio-D-ribose [cytosol] | several | - | (MANUAL) or (OPEN) or (PROBLEM) | -
ATP:S5-methyl-5-thio-D-ribose 1-phosphotransferase | ATP + 5-Methylthio-D-ribose ⇌ ADP + methylthioribose-1-phosphate | cytosol | 2.7.1.100 | peg.1358 | -
5-Methylthio-5-deoxy-D-ribose-1-phosphate ketol-isomerase | methylthioribose-1-phosphate ⇌ methylthioribulose-1-phosphate | cytosol | 5.3.1.23 | peg.1357 | -
S-Methyl-5-thio-D-ribulose-1-phosphate hydro-lyase | methylthioribulose-1-phosphate → H2O + 2,3-diketo5-methylthio-1-phosphopentane | cytosol | 4.2.1.109 | peg.1363 | -
L-Arginine,NADPH:oxygen oxidoreductase (nitric-oxide-forming) | NADPH + 3 O2 + 2 L-Arginine ⇌ 2 H2O + NADP + H+ + 2 Citrulline + 2 NO | cytosol | 1.14.13.39 | peg.763 | -
nitric oxide, NADPH2:oxygen oxidoreductase | NADPH + 2 O2 + 2 NO ⇌ NADP + H+ + 2 Nitrate | cytosol | 1.14.12.17 | peg.1306 | -
nitric oxide, NAD(P)H2:oxygen oxidoreductase | NADH + 2 O2 + 2 NO ⇌ NAD + H+ + 2 Nitrate | cytosol | 1.14.12.17 | peg.1306 | -
nitrate transport in via proton symport | H+ [extracellular] + Nitrate [extracellular] ⇌ H+ [cytosol] + Nitrate [cytosol] | several | - | (peg.334) or (peg.3739) | -
ATP:L-arginine N-phosphotransferase | ATP + L-Arginine ⇌ ADP + H+ + Phosphoarginine | cytosol | 2.7.3.3 | GROWMATCH | -
L-arginine phosphate transport in/out via proton symport | H+ [extracellular] + Phosphoarginine [extracellular] ⇌ H+ [cytosol] + Phosphoarginine [cytosol] | several | - | (BIOLOGIN) or (OPEN) or (PROBLEM) | -
ATP:N-acetyl-L-glutamate 5-phosphotransferase | ATP + H+ + N-Acetyl-L-glutamate ⇌ ADP + n-acetylglutamyl-phosphate | cytosol | 2.7.2.8 | peg.1122 | -
N-Acetyl-L-glutamate-5-semialdehyde:NADP+ 5-oxidoreductase | NADPH + n-acetylglutamyl-phosphate → NADP + Phosphate + 2-Acetamido-5-oxopentanoate | cytosol | 1.2.1.38 | peg.1120 | -
Cys-Gly transport in via symport | H+ [extracellular] + Cys-Gly [extracellular] ⇌ H+ [cytosol] + Cys-Gly [cytosol] | several | - | (MANUAL) or (OPEN) or (PROBLEM) | -
2-Methylcitrate oxaloacetate-lyase | H2O + Oxaloacetate + Propionyl-CoA → CoA + H+ + 2-Methylcitrate | cytosol | 2.3.3.5 | peg.2418 | -
2-Hydroxybutane-1,2,3-tricarboxylate hydro-lyase | 2-Methylcitrate ⇌ H2O + cis-2-Methylaconitate | cytosol | 4.2.1.79 | peg.2417 | -
(2S,3R)-3-Hydroxybutane-1,2,3-tricarboxylate hydro-lyase | Methylisocitrate ⇌ H2O + cis-2-Methylaconitate | cytosol | 4.2.1.99 | peg.1804 | -
ATP:oxaloacetate carboxy-lyase (transphosphorylating) | ATP + Oxaloacetate + H+ → ADP + CO2 + Phosphoenolpyruvate | cytosol | 4.1.1.49 | peg.3059 | -
isocitrate hydro-lyase | Isocitrate ⇌ H2O + cis-Aconitate | cytosol | 4.2.1.3 | peg.1804 | -
citrate hydro-lyase | Citrate ⇌ H2O + cis-Aconitate | cytosol | 4.2.1.3 | peg.1804 | -
Citrate-Mg2+:H+ symporter | H+ [extracellular] + Citrate [extracellular] + Mg [extracellular] ⇌ H+ [cytosol] + Citrate [cytosol] + Mg [cytosol] | several | - | peg.761 | -
citrate uptake | H+ [cytosol] + Citrate [cytosol] → H+ [extracellular] + Citrate [extracellular] | several | 2.A.1.6.- | (peg.2688) or (peg.3882) | -
iron (III) dicitrate transport via ABC system | H2O [cytosol] + ATP [cytosol] + 2 Citrate [extracellular] + fe3 [extracellular] → ADP [cytosol] + Phosphate [cytosol] + H+ [cytosol] + 2 Citrate [cytosol] + fe3 [cytosol] | several | - | (peg.844 and peg.845 and peg.846) or (peg.3299) | -
citrate-Ca2+:H+ symporter | Ca2+ [extracellular] + H+ [extracellular] + Citrate [extracellular] ⇌ Ca2+ [cytosol] + H+ [cytosol] + Citrate [cytosol] | several | - | peg.3911 | -
calcium efflux  via ABC system | H2O [cytosol] + ATP [cytosol] + Ca2+ [cytosol] → ADP [cytosol] + Phosphate [cytosol] + Ca2+ [extracellular] + H+ [cytosol] | several | 3.6.3.-, 3.6.3.8, 7.2.2.h | peg.1567 | -
calcium transport in/out via proton antiporter | Ca2+ [cytosol] + H+ [extracellular] ⇌ Ca2+ [extracellular] + H+ [cytosol] | several | 2.A.19.-.- | peg.792 | -
Galactitol-1-phosphate:NAD oxidoreductase | NAD + Galactitol 1-phosphate ⇌ NADH + H+ + D-Tagatose 6-phosphate | cytosol | 1.1.1.251 | GROWMATCH | -
ATP:D-tagatose-6-phosphate 1-phosphotransferase | ATP + D-Tagatose 6-phosphate ⇌ ADP + D-Tagatose 1,6-biphosphate | cytosol | 2.7.1.11 | (peg.2922) or (peg.1441) | -
N-Acyl-D-glucosamine 2-epimerase | N-Acetyl-D-glucosamine ⇌ N-Acetyl-D-mannosamine | cytosol | 5.1.3.8 | GROWMATCH | -
UDP-N-acetyl-D-glucosamine 2-epimerase | UDP-N-acetylglucosamine ⇌ UDP-N-acetyl-D-mannosamine | cytosol | 5.1.3.14 | peg.3572 | -
UDP-N-acetyl-D-glucosamine 4-epimerase | UDP-N-acetylglucosamine ⇌ UDP-N-acetyl-D-galactosamine | cytosol | 5.1.3.7 | (peg.3891) or (peg.3090) | -
UDP-N-acetyl-D-galactosamine pyrophosphohydrolase (periplasm) | H2O + UDP-N-acetyl-D-galactosamine → UMP + N-Acetyl-D-galactosamine 1-phosphate | cytosol | 3.6.1.45 | peg.3243 | -
UDP-N-acetyl-D-glucosamine pyrophosphohydrolase (periplasm) | H2O + UDP-N-acetylglucosamine → UMP + N-Acetyl-D-glucosamine1-phosphate | cytosol | 3.6.1.45 | peg.3243 | -
UDP-N-acetylglucosamine-N-acetylmuramyl-(pentapeptide)pyrophosphoryl-undecaprenol N-acetylglucosamine transferase | UDP-N-acetylglucosamine + Undecaprenyl-diphospho-N-acetylmuramoyl-L-alanyl-D-glutamyl-meso-2-6-diaminopimeloyl-D-alanyl-D-alanine ⇌ UDP + Undecaprenyl-diphospho-N-acetylmuramoyl--N-acetylglucosamine-L-ala-D-glu-meso-2-6-diaminopimeloyl-D-ala-D-ala | cytosol | 2.4.1.227 | peg.1524 | -
Undecaprenyl-diphospho-N-acetylmuramoyl-(N-acetylglucosamine)- | ATP + NH3 + Undecaprenyl-diphospho-N-acetylmuramoyl--N-acetylglucosamine-L-ala-D-glu-meso-2-6-diaminopimeloyl-D-ala-D-ala → ADP + Phosphate + H+ + Undecaprenyl-diphospho-N-acetylmuramoyl-(N-acetylglucosamine)-L-alanyl-D-glutaminyl-meso-2,6-diaminopimeloyl-D-alanyl-D-alanine | cytosol | 6.3.1.2 | peg.1750 | -
(S)-2-methylbutanoyl-CoA:enzyme N6-(dihydrolipoyl)lysine | Dihydrolipoamide + 2-Methylbutyryl-CoA ⇌ CoA + S-(2-Methylbutanoyl)-dihydrolipoamide-E | cytosol | 2.3.1.168 | peg.2407 | -
2-methylpropanoyl-CoA:enzyme N6-(dihydrolipoyl)lysine | Dihydrolipoamide + Isobutyryl-CoA ⇌ CoA + S-(2-Methylpropionyl)-dihydrolipoamide | cytosol | 2.3.1.168 | peg.2407 | -
Succinyl-CoA:L-homoserine O-succinyltransferase | Succinyl-CoA + L-Homoserine → CoA + O-Succinyl-L-homoserine | cytosol | 2.3.1.46 | peg.2197 | -
L-leucine:NAD+ oxidoreductase(deaminating) | H2O + NAD + L-Leucine ⇌ NADH + NH3 + H+ + 4MOP | cytosol | 1.4.1.9 | peg.2412 | -
Thymidine ion-coupled transport | H+ [extracellular] + Thymidine [extracellular] ⇌ H+ [cytosol] + Thymidine [cytosol] | several | - | (peg.3224) or (peg.3907) or (peg.3946) | -
ATP:deoxyuridine 5'-phosphotransferase | ATP + Deoxyuridine ⇌ ADP + dUMP | cytosol | 2.7.1.21 | peg.3713 | -
5'-nucleotidase (dUMP) | H2O + dUMP → Phosphate + H+ + Deoxyuridine | cytosol | 3.1.3.5 | none (spontaneous) | -
Uridine ion-coupled transport | H+ [extracellular] + Uridine [extracellular] ⇌ H+ [cytosol] + Uridine [cytosol] | several | - | (peg.3224) or (peg.3907) or (peg.3946) | -
2-(Formamido)-N1-(5-phosphoribosyl)acetamidine cyclo-ligase | ATP + 5'-Phosphoribosylformylglycinamidine ⇌ ADP + Phosphate + H+ + AIR | cytosol | 6.3.3.1 | peg.651 | -
NCAIR synthetase and NCAIR mutase | ATP + H2CO3 + AIR → ADP + Phosphate + H+ + 5'-Phosphoribosyl-4-carboxy-5-aminoimidazole | cytosol | - | peg.643 and peg.644 | -
Nicotinate D-ribonucleotide phosphohydrolase | H2O + Nicotinate ribonucleotide → Phosphate + H+ + Nicotinate D-ribonucleoside | cytosol | 3.1.3.5 | (peg.784) or (peg.733) | -
D-Glyceraldehyde:NAD+ oxidoreductase | H2O + NAD + D-Glyceraldehyde ⇌ NADH + 2 H+ + Glycerate | cytosol | 1.2.1.3 | (peg.735) or (peg.3801) or (peg.1936) or (peg.3888) or (peg.3991) | -
(R)-Glycerate:NADP+ oxidoreductase | NADP + Glycerate ⇌ NADPH + H+ + Tartronate semialdehyde | cytosol | 1.1.1.60 | peg.1398 | -
(R)-Glycerate:NAD+ oxidoreductase | NAD + Glycerate ⇌ NADH + H+ + Tartronate semialdehyde | cytosol | 1.1.1.60 | peg.1398 | -
ATP:glycerol 3-phosphotransferase | ADP + Glycerol-3-phosphate → ATP + Glycerol | cytosol | 2.7.1.30 | peg.929 | -
sn-Glycero-3-phosphoethanolamine glycerophosphohydrolase | H2O + Glycerophosphoethanolamine ⇌ Glycerol-3-phosphate + Aminoethanol | cytosol | 3.1.4.2 | (peg.962) or (peg.214) or (peg.2422) | -
isohexadecanoyl-glycerol-3-phosphate O-acyltransferase | Glycerol-3-phosphate + fa6coa → CoA + 1-isohexadecanoyl-sn-glycerol 3-phosphate | cytosol | 2.3.1.15 | peg.1591 and peg.1810 | -
sn-Glycerol-3-phosphate:(acceptor) 2-oxidoreductase | FAD + Glycerol-3-phosphate → Glycerone-phosphate + FADH2 | cytosol | 1.1.99.5 | peg.930 | -
glycerol-3-phosphate transport in via proton symport | H+ [extracellular] + Glycerol-3-phosphate [extracellular] ⇌ H+ [cytosol] + Glycerol-3-phosphate [cytosol] | several | - | peg.215 | -
sn-Glycero-3-phosphocholine glycerophosphohydrolase | H2O + Glycerophosphocholine ⇌ Glycerol-3-phosphate + Choline | cytosol | 3.1.4.2 | (peg.962) or (peg.214) or (peg.2422) | -
choline dehydrogenase (FAD-dependent) | FAD + Choline ⇌ Betaine aldehyde + FADH2 | cytosol | 1.1.99.1 | peg.3108 | -
p-Cumic alcohol:NADP+ oxidoreductase | H2O + NADP + Betaine aldehyde ⇌ NADPH + 2 H+ + BET | cytosol | 1.2.1.8 | peg.3109 | -
betaine (glycine betaine) transport in/out via proton symport | H+ [extracellular] + BET [extracellular] ⇌ H+ [cytosol] + BET [cytosol] | several | 2.A.1.6.- | peg.3010 | -
p-cumic alcohol:NAD+ oxidoreductase | H2O + NAD + Betaine aldehyde ⇌ NADH + 2 H+ + BET | cytosol | 1.2.1.8 | peg.3109 | -
ATP:choline phosphotransferase | ATP + Choline ⇌ ADP + Phosphocholine | cytosol | 2.7.1.32 | GROWMATCH | -
Phosphoryl Choline transport in via proton symport | H+ [extracellular] + Phosphocholine [extracellular] ⇌ H+ [cytosol] + Phosphocholine [cytosol] | several | - | (BIOLOGIN) or (OPEN) or (PROBLEM) | -
Ethanolamine ammonia-lyase | Aminoethanol → NH3 + Acetaldehyde | cytosol | 4.3.1.7 | GROWMATCH | -
5-methyl-3-oxo-hexanoyl-ACP:NADP+ oxidoreductase | NADPH + H+ + 5-methyl-3-oxo-hexanoyl-ACP ⇌ NADP + 5-methyl-3-hydroxy-hexanoyl-ACP | cytosol | 1.1.1.0 | peg.1593 | -
5-methyl-3-hydroxy-hexanoyl-ACP hydro-lyase | 5-methyl-3-hydroxy-hexanoyl-ACP ⇌ H2O + 5-methyl-trans-hex-2-enoyl-ACP | cytosol | 4.2.1.0 | peg.3644 | -
5-methyl-trans-hex-2-enoyl-ACP:NADP+ oxidoreductase (A-specific) | NADPH + H+ + 5-methyl-trans-hex-2-enoyl-ACP → NADP + 5-methyl-hexanoyl-ACP | cytosol | 1.3.1.0 | peg.864 | -
5-methyl-trans-hex-2-enoyl-ACP:NAD+ oxidoreductase (A-specific) | NADH + H+ + 5-methyl-trans-hex-2-enoyl-ACP → NAD + 5-methyl-hexanoyl-ACP | cytosol | 1.3.1.0 | (peg.1173) or (peg.2682) | -
4-methyl-3-oxo-pentanoyl-ACP:NADP+ oxidoreductase | NADPH + H+ + 4-methyl-3-oxo-pentanoyl-ACP ⇌ NADP + 4-methyl-3-hydroxy-pentanoyl-ACP | cytosol | 1.1.1.0 | peg.1593 | -
4-methyl-3-hydroxy-pentanoyl-ACP hydro-lyase | 4-methyl-3-hydroxy-pentanoyl-ACP ⇌ H2O + 4-methyl-trans-pent-2-enoyl-ACP | cytosol | 4.2.1.0 | peg.3644 | -
4-methyl-trans-pent-2-enoyl-ACP:NADP+ oxidoreductase (A-specific) | NADPH + H+ + 4-methyl-trans-pent-2-enoyl-ACP → NADP + 4-methyl-pentanoyl-ACP | cytosol | 1.3.1.0 | peg.864 | -
4-methyl-trans-pent-2-enoyl-ACP:NAD+ oxidoreductase (A-specific) | NADH + H+ + 4-methyl-trans-pent-2-enoyl-ACP → NAD + 4-methyl-pentanoyl-ACP | cytosol | 1.3.1.0 | (peg.1173) or (peg.2682) | -
L-glutamate 5-semialdehyde dehydratase (spontaneous) | L-Glutamate5-semialdehyde → H2O + H+ + 1-Pyrroline-5-carboxylate | cytosol | - | none (spontaneous) | -
L-Proline:NAD+ 5-oxidoreductase | NAD + L-Proline ⇌ NADH + H+ + 1-Pyrroline-5-carboxylate | cytosol | 1.5.1.2 | (peg.1293) or (peg.1852) or (peg.2385) or (peg.321) | -
Proline dehydrogenase | FAD + L-Proline ⇌ FADH2 + 1-Pyrroline-5-carboxylate | cytosol | 1.5.99.8 | peg.3290 | -
L-Proline:NADP+ 5-oxidoreductase | NADP + L-Proline ⇌ NADPH + H+ + 1-Pyrroline-5-carboxylate | cytosol | 1.5.1.2 | (peg.1293) or (peg.1852) or (peg.2385) | -
Trimetaphosphate transport in via proton symport | H+ [extracellular] + Thiamine phosphate [extracellular] ⇌ H+ [cytosol] + Thiamine phosphate [cytosol] | several | - | (BIOLOGIN) or (OPEN) or (PROBLEM) | -
2-Methyl-4-amino-5-hydroxymethylpyrimidine-diphosphate:4-methyl-5- | H+ + 4-Methyl-5--2-phosphoethyl-thiazole + 4-Amino-2-methyl-5-diphosphomethylpyrimidine ⇌ PPi + Thiamine phosphate | cytosol | 2.5.1.3 | (peg.3834) or (peg.1167) or (peg.878) | -
Indole-3-acetamide amidohydrolase | H2O + Indole-3-acetamide → NH3 + Indoleacetate | cytosol | 3.5.1.4 | peg.1359 | -
D-Glucose-ABC transport | H2O [cytosol] + ATP [cytosol] + D-Glucose [extracellular] → ADP [cytosol] + Phosphate [cytosol] + D-Glucose [cytosol] + H+ [cytosol] | several | 7.5.2.- | (peg.3157 and peg.3158 and peg.3159 and peg.3160) or (peg.3030 and peg.3031 and peg.3032) or (peg.3261 and peg.3264 and peg.3265 and peg.3266) | -
FACOAL170(ISO) | ATP + CoA + H+ + fa11 → PPi + AMP + fa11coa | cytosol | 6.2.1.3 | (peg.1027) or (peg.2859) or (peg.1829) or (peg.1036) or (peg.1720) or (peg.417) | -